Anaplerotic reactions in an organism or community that the file does not name
Subsystem of iEZ481_Glucose-MOPS (JuBiotech/Supplement_to_Heinzel_et_al._MaxEnt_2024), a genome-scale metabolic model of an organism or community that the file does not name. It holds 8 reactions and 8 genes.

reaction | equation | compartment | EC | gene rule | PMID
aceA | icit ⇌ suc + glx | cytoplasm | - | aceA | -
aceB | h2o + accoa + glx → mal-L + coa | cytoplasm | - | aceB | -
mez | nadp + mal-L → h + nadph + pyr + co2 | cytoplasm | - | mez | -
pyc | atp + pyr + hco3 → 2 h + adp + pi + oaa | cytoplasm | - | pyc | -
pckG | oaa + gtp → pep + co2 + gdp | cytoplasm | - | pckG | -
ppc | h2o + pep + co2 → 3 h + pi + oaa | cytoplasm | - | ppc | -
odx | oaa → pyr + co2 | cytoplasm | - | Odx | -
dppt | h2o + ppi ⇌ 6 h + 2 pi | cytoplasm | - | Pyrophosphate | -